Lysine biosynthesis in Rhodopseudomonas palustris BisB18
Subsystem of KBase model GCF_000013745.1, a genome-scale metabolic model of Rhodopseudomonas palustris BisB18. It holds 10 reactions and 7 genes.
The model file names no subsystems; reactions are grouped by the subsystem or pathway that their identifiers have in BiGG, VMH, KEGG or MetaCyc, so a group may be only a fragment of its pathway.

reaction | equation | compartment | EC | gene rule | PMID
rxn01972_c0: N6-Acetyl-LL-2,6-diaminoheptanedioate amidohydrolase | H2O + N-acetyl-LL-2,6-diaminopimelate <=> Acetate + LL-2,6-Diaminopimelate | cytosol | 3.5.1.47 | RPC_RS08655 | -
rxn01974_c0: LL-2,6-Diaminoheptanedioate 2-epimerase | LL-2,6-Diaminopimelate <=> meso-2,6-Diaminopimelate | cytosol | 5.1.1.7 | RPC_RS01095 | -
rxn02011_c0: UDP-N-acetylmuramoyl-L-alanyl-D-glutamate:(L)-meso-2,6-diaminoheptanedioate gamma-ligase (ADP-forming) | ATP + meso-2,6-Diaminopimelate + UDP-N-acetylmuramoyl-L-alanyl-D-glutamate => ADP + Phosphate + H+ + UDP-N-acetylmuramoyl-L-alanyl-D-gamma-glutamyl-meso-2-6-diaminopimelate | cytosol | 6.3.2.13 | RPC_RS10935 | -
rxn03164_c0: UDP-N-acetylmuramoyl-L-alanyl-D-glutamyl-meso-2,6-diaminoheptanedioate:D-alanyl-D-alanine ligase(ADP-forming) | ATP + Ala-Ala + UDP-N-acetylmuramoyl-L-alanyl-D-gamma-glutamyl-meso-2-6-diaminopimelate => ADP + Phosphate + H+ + UDP-N-acetylmuramoyl-L-alanyl-D-glutamyl-6-carboxy-L-lysyl-D-alanyl- D-alanine | cytosol | 6.3.2.10, 6.3.2.15 | - | -
rxn00313_c0: meso-2,6-diaminoheptanedioate carboxy-lyase (L-lysine-forming) | H+ + meso-2,6-Diaminopimelate => CO2 + L-Lysine | cytosol | 4.1.1.20 | RPC_RS24450 | -
rxn01973_c0: N-Succinyl-LL-2,6-diaminoheptanedioate amidohydrolase | H2O + N-Succinyl-L-2,6-diaminopimelate <=> Succinate + LL-2,6-Diaminopimelate | cytosol | 3.5.1.18 | RPC_RS04075 | -
rxn03012_c0: rxn03012 | L-2-Amino-6-oxopimelate => H2O + H+ + tetrahydrodipicolinate | cytosol | 3.5.99.- | - | -
rxn03031_c0: Succinyl-CoA:2,3,4,5-tetrahydropyridine-2,6-dicarboxylate N-succinyltransferase | CoA + N-Succinyl-L-2-amino-6-oxopimelate => H2O + Succinyl-CoA + tetrahydrodipicolinate | cytosol | 2.3.1.117 | RPC_RS04085 | -
rxn00202_c0: acetyl-CoA:2-oxoglutarate C-acetyltransferase (thioester-hydrolysing, carboxymethyl forming) | H2O + Acetyl-CoA + 2-Oxoglutarate => CoA + H+ + Homocitrate | cytosol | 2.3.3.14, 4.1.3.21 | RPC_RS22300 | -
rxn02929_c0: 2,3,4,5-Tetrahydrodipicolinate:NADP+ oxidoreductase | NADPH + H+ + Dihydrodipicolinate => NADP + tetrahydrodipicolinate | cytosol | 1.3.1.26 | - | -

Genes: RPC_RS01095, RPC_RS08655, RPC_RS10935, RPC_RS24450, RPC_RS04085, RPC_RS22300, RPC_RS04075